A KEGG organism pathway
Organism: Chryseobacterium taihuense (Prokaryotes > Bacteria > Bacteroidota > Chryseobacterium)
Projected from a reference pathway through KEGG orthologs, so not all of it need apply to this organism.
Only part of this genome's gene assignments is listed here. (part 6 of 6)

## Further reactions
* NAD+ <=> Nicotinamide. NAD+ + Protein N6-acetyl-L-lysine + H2O <=> Nicotinamide + Protein lysine + O-Acetyl-ADP-ribose + H+ (R10634, EC 2.3.1.286). Catalysed by NAD-dependent protein deacetylase/lipoamidase: cobB.
* dGDP <=> dGTP. dGTP + Pyruvate <=> dGDP + Phosphoenolpyruvate (R01858, EC 2.7.1.40). Catalysed by pyruvate kinase: pyk.
* dGDP <=> dGMP. ATP + dGMP <=> ADP + dGDP (R02090, EC 2.7.4.8). Catalysed by guanylate kinase: gmk.
* dCDP <=> dCMP. ATP + dCMP <=> ADP + dCDP (R01665, EC 2.7.4.25). Catalysed by CMP/dCMP kinase: cmk.
* Links Enzyme N6-(lipoyl)lysine + 4-Methyl-2-oxopentanoate and [Dihydrolipoyllysine-residue (2-methylpropanoyl)transferase] S-(3-methylbutanoyl)dihydrolipoyllysine. 4-Methyl-2-oxopentanoate + Enzyme N6-(lipoyl)lysine <=> [Dihydrolipoyllysine-residue (2-methylpropanoyl)transferase] S-(3-methylbutanoyl)dihydrolipoyllysine + CO2 (R01702, EC 1.2.4.4). Catalysed by 2-oxoisovalerate dehydrogenase E1 component: bfmBAB_1.
* L-Alanine <=> Pyruvate. L-Alanine + NAD+ + H2O <=> Pyruvate + Ammonia + NADH + H+ (R00396, EC 1.4.1.1). Catalysed by alanine dehydrogenase: ald2 (NCTC12078_02951).
* L-Alanine <=> D-Alanine (R00401, EC 5.1.1.1). Catalysed by Alr-MurF fusion protein: alr.
* Indole <=> L-Tryptophan. L-Serine + Indole <=> L-Tryptophan + H2O (R00674, EC 4.2.1.20). Catalysed by tryptophan synthase alpha chain: trpA; tryptophan synthase beta chain: trpB.
* Pyridoxal phosphate <=> Pyridoxamine phosphate. Pyridoxamine phosphate + H2O + Oxygen <=> Pyridoxal phosphate + Ammonia + Hydrogen peroxide (R00277, EC 1.4.3.5). Catalysed by pyridoxamine 5'-phosphate oxidase: pdxH.
* D-Gluconic acid <=> D-Glucono-1,5-lactone. D-Glucono-1,5-lactone + H2O <=> D-Gluconic acid (R01519, EC 3.1.1.17). Catalysed by gluconolactonase: gnl.
* D-Glucono-1,5-lactone <=> beta-D-Glucose. beta-D-Glucose + NAD+ <=> D-Glucono-1,5-lactone + NADH + H+ (R01520, EC 1.1.1.47). Catalysed by glucose 1-dehydrogenase: NCTC12078_03201.
* D-Glucono-1,5-lactone <=> beta-D-Glucose. beta-D-Glucose + NADP+ <=> D-Glucono-1,5-lactone + NADPH + H+ (R01521, EC 1.1.1.47). Catalysed by glucose 1-dehydrogenase: NCTC12078_03201.
* Thymidine <=> dTMP. ATP + Thymidine <=> ADP + dTMP (R01567, EC 2.7.1.21). Catalysed by thymidine kinase: tdk (NCTC12078_02205).
* dTTP <=> dTMP. dTTP + H2O <=> dTMP + Diphosphate (R11323, EC 3.6.1.-). Catalysed by nucleoside triphosphate pyrophosphatase: maf.
* Thymidine <=> dTMP. dTMP + H2O <=> Thymidine + Orthophosphate (R01569, EC 3.1.3.5). Catalysed by 5'-nucleotidase: yfkN; 5'/3'-nucleotidase: surE.
* 3-Hydroxypimeloyl-CoA <=> 3-Oxopimeloyl-CoA. 3-Hydroxypimeloyl-CoA + NAD+ <=> 3-Oxopimeloyl-CoA + NADH + H+ (R05305, EC 1.1.1.35). Catalysed by 3-hydroxyacyl-CoA dehydrogenase: NCTC12078_00519.
* 3-Oxopimeloyl-CoA <=> Glutaryl-CoA. 3-Oxopimeloyl-CoA + CoA <=> Glutaryl-CoA + Acetyl-CoA (R05586, EC 2.3.1.16). Catalysed by acetyl-CoA acyltransferase: fadA.
* Biotin <=> Biotinyl-5'-AMP. ATP + Biotin <=> Diphosphate + Biotinyl-5'-AMP (R01074, EC 6.3.4.15). Catalysed by BirA family transcriptional regulator, biotin operon repressor / biotin---[acetyl-CoA-carboxylase] ligase: birA (NCTC12078_01950).
* Biotinyl-5'-AMP <=> Holo-[carboxylase]. Biotinyl-5'-AMP + Apo-[carboxylase] <=> AMP + Holo-[carboxylase] (R05145, EC 6.3.4.15). Catalysed by BirA family transcriptional regulator, biotin operon repressor / biotin---[acetyl-CoA-carboxylase] ligase: birA.
* HCO3- <=> CO2. HCO3- + H+ <=> CO2 + H2O (R10092, EC 4.2.1.1). Catalysed by carbonic anhydrase: can (NCTC12078_02631).
* Starch <=> alpha-D-Glucose. Starch + H2O <=> D-Glucose + Starch (R01790, EC 3.2.1.3). Catalysed by glucan 1,4-alpha-glucosidase: NCTC12078_00320, NCTC12078_00501.
* Starch <=> Dextrin. Starch <=> Dextrin + Maltose (R02112, EC 3.2.1.1). Catalysed by alpha-amylase: NCTC12078_00302, amyS_1 (NCTC12078_01127), amyS_2 (NCTC12078_02704), amyB (NCTC12078_03465).
* Maltodextrin <=> Maltose. Maltodextrin + H2O <=> Maltose (R11262, EC 3.2.1.1). Catalysed by alpha-amylase: NCTC12078_00302, amyS_1, amyS_2, amyB.
* Maltose <=> D-Glucose. Amylose + n D-Glucose <=> n Maltose (R05196, EC 2.4.1.25). Catalysed by 4-alpha-glucanotransferase: malQ.
* Tetrahydrobiopterin <=> 7,8-Dihydrobiopterin. Tetrahydrobiopterin + NADP+ <=> 7,8-Dihydrobiopterin + NADPH + H+ (R11765, EC 1.5.1.3). Catalysed by dihydrofolate reductase: dhfrIII.
* Naringenin <=> Naringenin 7-O-beta-D-glucoside. Naringenin 7-O-beta-D-glucoside + H2O <=> Naringenin + beta-D-Glucose (R13081, EC 3.2.1.21). Catalysed by beta-glucosidase: bglB, bglX_1, bglX_2.
* (S)-4-Hydroxymandelonitrile <=> Dhurrin. Dhurrin + H2O <=> (S)-4-Hydroxymandelonitrile + beta-D-Glucose (R10035, EC 3.2.1.21). Catalysed by beta-glucosidase: bglB, bglX_1, bglX_2.
* N-Acylsphingosine <=> Glucosylceramide. Glucosylceramide + H2O <=> D-Glucose + N-Acylsphingosine (R01498, EC 3.2.1.45). Catalysed by glucosylceramidase: xynC (NCTC12078_00584), NCTC12078_02090.
* Propanoate <=> Propanoyl-CoA. ATP + Propanoate + CoA <=> AMP + Diphosphate + Propanoyl-CoA (R00925, EC 6.2.1.1, 6.2.1.17). Catalysed by acetyl-CoA synthetase: acsA_1; propionyl-CoA synthetase: acsA_2 (NCTC12078_00438).
* D-Tagatose 6-phosphate <=> D-Tagatose 1,6-bisphosphate. D-Tagatose 6-phosphate + ATP <=> D-Tagatose 1,6-bisphosphate + ADP (R03236, EC 2.7.1.11). Catalysed by 6-phosphofructokinase 1: pfkA.
* D-Tagatose 6-phosphate <=> D-Tagatose 1,6-bisphosphate. CTP + D-Tagatose 6-phosphate <=> CDP + D-Tagatose 1,6-bisphosphate (R03237, EC 2.7.1.11). Catalysed by 6-phosphofructokinase 1: pfkA.
* D-Tagatose 6-phosphate <=> D-Tagatose 1,6-bisphosphate. UTP + D-Tagatose 6-phosphate <=> UDP + D-Tagatose 1,6-bisphosphate (R03238, EC 2.7.1.11). Catalysed by 6-phosphofructokinase 1: pfkA.
* D-Tagatose 6-phosphate <=> D-Tagatose 1,6-bisphosphate. ITP + D-Tagatose 6-phosphate <=> IDP + D-Tagatose 1,6-bisphosphate (R03239, EC 2.7.1.11). Catalysed by 6-phosphofructokinase 1: pfkA.
* 4-Aminobutyraldehyde <=> 4-Aminobutanoate. 4-Aminobutyraldehyde + NADP+ + H2O <=> 4-Aminobutanoate + NADPH + H+ (R01986, EC 1.2.1.3). Catalysed by aldehyde dehydrogenase (NAD+): calB.
* 4-Aminobutyraldehyde <=> 4-Aminobutanoate. 4-Aminobutyraldehyde + NAD+ + H2O <=> 4-Aminobutanoate + NADH + H+ (R02549, EC 1.2.1.3). Catalysed by aldehyde dehydrogenase (NAD+): calB.
* L-Glutamate 5-semialdehyde <=> L-Glutamate. L-Glutamate 5-semialdehyde + NAD+ + H2O <=> L-Glutamate + NADH + H+ (R00245, EC 1.2.1.88). Catalysed by 1-pyrroline-5-carboxylate dehydrogenase: rocA.
* 3'-Phosphoadenylyl sulfate <=> Adenylyl sulfate. 3'-Phosphoadenylyl sulfate + H2O <=> Adenylyl sulfate + Orthophosphate (R00508, EC 3.1.3.7). Catalysed by bifunctional oligoribonuclease and PAP phosphatase NrnA: nrnA (NCTC12078_02792).
* UDP-L-arabinose <=> UDP-L-arabinofuranose (R09009, EC 5.4.99.9). Catalysed by UDP-galactopyranose mutase: rfbD.
* sn-Glycerol 3-phosphate <=> Glycerone phosphate. sn-Glycerol 3-phosphate + NAD+ <=> Glycerone phosphate + NADH + H+ (R00842, EC 1.1.1.94). Catalysed by glycerol-3-phosphate dehydrogenase (NAD(P)+): gpsA (NCTC12078_03142).
* sn-Glycerol 3-phosphate <=> Glycerone phosphate. sn-Glycerol 3-phosphate + NADP+ <=> Glycerone phosphate + NADPH + H+ (R00844, EC 1.1.1.94). Catalysed by glycerol-3-phosphate dehydrogenase (NAD(P)+): gpsA.
* 1,2-Diacyl-sn-glycerol <=> Phosphatidate. ATP + 1,2-Diacyl-sn-glycerol <=> ADP + Phosphatidate (R02240, EC 2.7.1.107). Catalysed by diacylglycerol kinase (ATP): dgkA (NCTC12078_00093).
* 1-Aminocyclopropane-1-carboxylate <=> 2-Oxobutanoate. 1-Aminocyclopropane-1-carboxylate + H2O <=> 2-Oxobutanoate + Ammonia (R00997, EC 3.5.99.7). Catalysed by 1-aminocyclopropane-1-carboxylate deaminase: dcyD (NCTC12078_03369).
* Globotriaosylceramide <=> Globoside. H2O + Globoside <=> N-Acetyl-D-galactosamine + Globotriaosylceramide (R05963, EC 3.2.1.52). Catalysed by hexosaminidase: exo_I.
* GM3 <=> GM2. GM2 + H2O <=> GM3 + N-Acetyl-D-galactosamine (R06004, EC 3.2.1.52). Catalysed by hexosaminidase: exo_I.
* CDP-diacylglycerol <=> Phosphatidylglycerophosphate. CDP-diacylglycerol + sn-Glycerol 3-phosphate <=> CMP + Phosphatidylglycerophosphate (R01801, EC 2.7.8.5). Catalysed by CDP-diacylglycerol---glycerol-3-phosphate 3-phosphatidyltransferase: NCTC12078_02960.
* D-Glucose 6-phosphate <=> D-Glucose. ATP + D-Glucose <=> ADP + D-Glucose 6-phosphate (R00299, EC 2.7.1.2). Catalysed by glucokinase: glk; glucokinase: glcK.
* D-Glucose 6-phosphate <=> D-Fructose 6-phosphate (R00771, EC 5.3.1.9). Catalysed by glucose-6-phosphate isomerase: pgi.
* Lactosylceramide sulfate <=> Gangliotriaosylceramide-II3 sulfate. Gangliotriaosylceramide-II3 sulfate + H2O <=> Lactosylceramide sulfate + N-Acetyl-D-galactosamine (R12963, EC 3.2.1.52). Catalysed by hexosaminidase: exo_I.
* Cys-Gly <=> Glycine + L-Cysteine. Cys-Gly + H2O <=> L-Cysteine + Glycine (R00899, EC 3.4.11.1, 3.4.11.2, 3.4.13.-). Catalysed by leucyl aminopeptidase: pepA (NCTC12078_00963); aminopeptidase N: pepN_3 (NCTC12078_03343); dipeptidase D: pepD (NCTC12078_03330).
* R-S-Cysteinylglycine <=> S-Substituted L-cysteine. R-S-Cysteinylglycine + H2O <=> S-Substituted L-cysteine + Glycine (R04951, EC 3.4.11.1, 3.4.11.2, 3.4.13.-). Catalysed by leucyl aminopeptidase: pepA; aminopeptidase N: pepN_3; dipeptidase D: pepD.
* Glutathione disulfide <=> Glutathione. Hydrogen peroxide + 2 Glutathione <=> Glutathione disulfide + 2 H2O (R00274, EC 1.11.1.9). Catalysed by glutathione peroxidase: bsaA (NCTC12078_00647).
* L-Fucose <=> L-Fucono-1,5-lactone. L-Fucose + NAD+ <=> L-Fucono-1,5-lactone + NADH + H+ (R08926, EC 1.1.1.122). Catalysed by D-threo-aldose 1-dehydrogenase: pld1.
* L-Asparagine <=> L-Aspartate. L-Asparagine + H2O <=> L-Aspartate + Ammonia (R00485, EC 3.5.1.1). Catalysed by L-asparaginase: ansA (NCTC12078_03245); L-asparaginase / beta-aspartyl-peptidase: NCTC12078_00972.
* L-Asparagine <=> L-Aspartate. ATP + L-Aspartate + L-Glutamine + H2O <=> AMP + Diphosphate + L-Asparagine + L-Glutamate (R00578, EC 6.3.5.4). Catalysed by asparagine synthase (glutamine-hydrolysing): asnB_1 (NCTC12078_01376), asnB_2 (NCTC12078_02653).
* ITP <=> IMP. ITP + H2O <=> IMP + Diphosphate (R00720, EC 3.6.1.66). Catalysed by XTP/dITP diphosphohydrolase: NCTC12078_03280.
* ITP <=> IDP. ATP + IDP <=> ADP + ITP (R00722, EC 2.7.4.6). Catalysed by nucleoside-diphosphate kinase: ndk.
* Dolichyl phosphate D-mannose <=> GDP-mannose + Dolichyl phosphate. GDP-mannose + Dolichyl phosphate <=> GDP + Dolichyl phosphate D-mannose (R01009, EC 2.4.1.83). Catalysed by dolichol-phosphate mannosyltransferase: NCTC12078_01954.
* D-Ribose <=> D-Ribose 5-phosphate. ATP + D-Ribose <=> ADP + D-Ribose 5-phosphate (R01051, EC 2.7.1.15). Catalysed by ribokinase: rbsK (NCTC12078_03412).
* 2-Oxosuccinamate <=> Oxaloacetate. 2-Oxosuccinamate + H2O <=> Oxaloacetate + Ammonia (R00348, EC 3.5.1.3). Catalysed by omega-amidase: ramA_2.
* Acyl-[acyl-carrier protein] <=> trans-2,3-Dehydroacyl-[acyl-carrier protein]. Acyl-[acyl-carrier protein] + NADP+ <=> trans-2,3-Dehydroacyl-[acyl-carrier protein] + NADPH + H+ (R01404, EC 1.3.1.10). Catalysed by enoyl-[acyl-carrier protein] reductase I: fabI.
* Cob(I)alamin <=> Cobamide coenzyme. ATP + Cob(I)alamin <=> Triphosphate + Cobamide coenzyme (R01492, EC 2.5.1.17). Catalysed by cob(I)alamin adenosyltransferase: yvqK.
* Deoxycytidine <=> dCMP. dCMP + H2O <=> Deoxycytidine + Orthophosphate (R01664, EC 3.1.3.5). Catalysed by 5'-nucleotidase: yfkN; 5'/3'-nucleotidase: surE.
* Deoxycytidine <=> dCMP. ATP + Deoxycytidine <=> ADP + dCMP (R01666, EC 2.7.1.74). Catalysed by deoxyadenosine/deoxycytidine kinase: dck.
* Pyridoxal <=> Pyridoxamine. Pyridoxamine + H2O + Oxygen <=> Pyridoxal + Ammonia + Hydrogen peroxide (R01710, EC 1.4.3.5). Catalysed by pyridoxamine 5'-phosphate oxidase: pdxH.
* Pyridoxal <=> Pyridoxine. Pyridoxine + Oxygen <=> Pyridoxal + Hydrogen peroxide (R01711, EC 1.4.3.5). Catalysed by pyridoxamine 5'-phosphate oxidase: pdxH.
* (R)-S-Lactoylglutathione <=> (R)-Lactate. (R)-S-Lactoylglutathione + H2O <=> Glutathione + (R)-Lactate (R01736, EC 3.1.2.6). Catalysed by hydroxyacylglutathione hydrolase: baeB_1 (NCTC12078_00137), NCTC12078_01191, baeB_2 (NCTC12078_02075).
* O-Acetyl-L-homoserine <=> L-Homoserine. Acetyl-CoA + L-Homoserine <=> CoA + O-Acetyl-L-homoserine (R01776, EC 2.3.1.31). Catalysed by homoserine O-acetyltransferase/O-succinyltransferase: metX.
* Imidazole-4-acetaldehyde <=> Imidazole-4-acetate. Imidazole-4-acetaldehyde + NAD+ + H2O <=> Imidazole-4-acetate + NADH + H+ (R04065, EC 1.2.1.3). Catalysed by aldehyde dehydrogenase (NAD+): calB.
* Nicotinamide-beta-riboside <=> Nicotinamide. Nicotinamide-beta-riboside + Orthophosphate <=> Nicotinamide + alpha-D-Ribose 1-phosphate (R02294, EC 2.4.2.1). Catalysed by purine-nucleoside phosphorylase: deoD.
* Nicotinamide-beta-riboside <=> Nicotinamide D-ribonucleotide. Nicotinamide D-ribonucleotide + H2O <=> Nicotinamide-beta-riboside + Orthophosphate (R02323, EC 3.1.3.5). Catalysed by 5'-nucleotidase: yfkN; 5'/3'-nucleotidase: surE.
* Nicotinamide D-ribonucleotide <=> NAD+. ATP + Nicotinamide D-ribonucleotide <=> Diphosphate + NAD+ (R00137, EC 2.7.7.18). Catalysed by nicotinate-nucleotide adenylyltransferase: nadD.
* Nicotinamide D-ribonucleotide <=> Nicotinate D-ribonucleotide. Nicotinamide D-ribonucleotide + H2O <=> Nicotinate D-ribonucleotide + Ammonia (R02322, EC 3.5.1.42). Catalysed by nicotinamide-nucleotide amidase: NCTC12078_00565.
* Deoxycytidine <=> Deoxyuridine. Deoxycytidine + H2O <=> Deoxyuridine + Ammonia (R02485, EC 3.5.4.5). Catalysed by cytidine deaminase: cdd.
* Deoxyuridine <=> dUMP. ATP + Deoxyuridine <=> ADP + dUMP (R02099, EC 2.7.1.21). Catalysed by thymidine kinase: tdk.
* Deoxyuridine <=> dUMP. dUMP + H2O <=> Deoxyuridine + Orthophosphate (R02102, EC 3.1.3.5). Catalysed by 5'-nucleotidase: yfkN; 5'/3'-nucleotidase: surE.
* Deoxyuridine <=> Uracil. Deoxyuridine + Orthophosphate <=> Uracil + 2-Deoxy-D-ribose 1-phosphate (R02484, EC 2.4.2.3, 2.4.2.1). Catalysed by uridine phosphorylase: udp; purine-nucleoside phosphorylase: deoD.
* beta-D-Fructose 6-phosphate <=> alpha-D-Glucose 6-phosphate. alpha-D-Glucose 6-phosphate <=> beta-D-Fructose 6-phosphate (R02740, EC 5.3.1.9). Catalysed by glucose-6-phosphate isomerase: pgi.
* 2-Deoxy-D-ribose 5-phosphate <=> D-Glyceraldehyde 3-phosphate. 2-Deoxy-D-ribose 5-phosphate <=> D-Glyceraldehyde 3-phosphate + Acetaldehyde (R01066, EC 4.1.2.4). Catalysed by deoxyribose-phosphate aldolase: deoC (NCTC12078_02680).
* 2-Deoxy-D-ribose 5-phosphate <=> Deoxyribose. 2-Deoxy-D-ribose 5-phosphate + ADP <=> Deoxyribose + ATP (R02750, EC 2.7.1.15). Catalysed by ribokinase: rbsK.
* 3-Oxoacyl-[acyl-carrier protein] <=> (3R)-3-Hydroxyacyl-[acyl-carrier protein]. (3R)-3-Hydroxyacyl-[acyl-carrier protein] + NADP+ <=> 3-Oxoacyl-[acyl-carrier protein] + NADPH + H+ (R02767, EC 1.1.1.100). Catalysed by 3-oxoacyl-[acyl-carrier protein] reductase: xecE, fabG_4, fabG_5.
* (3R)-3-Hydroxyacyl-[acyl-carrier protein] <=> trans-2,3-Dehydroacyl-[acyl-carrier protein]. (3R)-3-Hydroxyacyl-[acyl-carrier protein] <=> trans-2,3-Dehydroacyl-[acyl-carrier protein] + H2O (R10208, EC 4.2.1.59). Catalysed by 3-hydroxyacyl-[acyl-carrier-protein] dehydratase: fabZ, NCTC12078_01976; UDP-3-O-[3-hydroxymyristoyl] N-acetylglucosamine deacetylase / 3-hydroxyacyl-[acyl-carrier-protein] dehydratase: lpxC.
* UDP-N-acetylmuramoyl-L-alanine <=> UDP-N-acetylmuramoyl-L-alanyl-D-glutamate. ATP + UDP-N-acetylmuramoyl-L-alanine + D-Glutamate <=> ADP + Orthophosphate + UDP-N-acetylmuramoyl-L-alanyl-D-glutamate (R02783, EC 6.3.2.9). Catalysed by UDP-N-acetylmuramoylalanine--D-glutamate ligase: murD (NCTC12078_02051).
* UDP-N-acetylmuramoyl-L-alanyl-gamma-D-glutamyl-L-lysine <=> UDPMurNAc(oyl-L-Ala-D-gamma-Glu-L-Lys-D-Ala-D-Ala). ATP + UDP-N-acetylmuramoyl-L-alanyl-gamma-D-glutamyl-L-lysine + D-Alanyl-D-alanine <=> ADP + Orthophosphate + UDPMurNAc(oyl-L-Ala-D-gamma-Glu-L-Lys-D-Ala-D-Ala) (R04573, EC 6.3.2.10). Catalysed by Alr-MurF fusion protein: alr; UDP-N-acetylmuramoyl-tripeptide--D-alanyl-D-alanine ligase: murF.
* UDPMurNAc(oyl-L-Ala-D-gamma-Glu-L-Lys-D-Ala-D-Ala) <=> MurAc(oyl-L-Ala-D-gamma-Glu-L-Lys-D-Ala-D-Ala)-diphospho-undecaprenol. UDPMurNAc(oyl-L-Ala-D-gamma-Glu-L-Lys-D-Ala-D-Ala) + di-trans,poly-cis-Undecaprenyl phosphate <=> UMP + MurAc(oyl-L-Ala-D-gamma-Glu-L-Lys-D-Ala-D-Ala)-diphospho-undecaprenol (R05629, EC 2.7.8.13). Catalysed by phospho-N-acetylmuramoyl-pentapeptide-transferase: mraY.
* MurAc(oyl-L-Ala-D-gamma-Glu-L-Lys-D-Ala-D-Ala)-diphospho-undecaprenol <=> Undecaprenyl-diphospho-N-acetylmuramoyl-(N-acetylglucosamine)-L-alanyl-gamma-D-glutamyl-L-lysyl-D-alanyl-D-alanine. MurAc(oyl-L-Ala-D-gamma-Glu-L-Lys-D-Ala-D-Ala)-diphospho-undecaprenol + UDP-N-acetyl-alpha-D-glucosamine <=> Undecaprenyl-diphospho-N-acetylmuramoyl-(N-acetylglucosamine)-L-alanyl-gamma-D-glutamyl-L-lysyl-D-alanyl-D-alanine + UDP (R05662, EC 2.4.1.227). Catalysed by UDP-N-acetylglucosamine--N-acetylmuramyl-(pentapeptide) pyrophosphoryl-undecaprenol N-acetylglucosamine transferase: murG.
* XTP <=> Xanthosine 5'-phosphate. XTP + H2O <=> Xanthosine 5'-phosphate + Diphosphate (R02720, EC 3.6.1.66). Catalysed by XTP/dITP diphosphohydrolase: NCTC12078_03280.
* Pantetheine <=> Pantetheine 4'-phosphate. ATP + Pantetheine <=> ADP + Pantetheine 4'-phosphate (R02971, EC 2.7.1.33). Catalysed by type III pantothenate kinase: coaX.
* UDP-N-acetylmuramoyl-L-alanine <=> UDP-N-acetylmuramate. ATP + UDP-N-acetylmuramate + L-Alanine <=> ADP + Orthophosphate + UDP-N-acetylmuramoyl-L-alanine (R03193, EC 6.3.2.8). Catalysed by UDP-N-acetylmuramate--alanine ligase: murC (NCTC12078_02055).
* 4-Trimethylammoniobutanal <=> 4-Trimethylammoniobutanoate. 4-Trimethylammoniobutanal + NAD+ + H2O <=> 4-Trimethylammoniobutanoate + NADH + H+ (R03283, EC 1.2.1.3). Catalysed by aldehyde dehydrogenase (NAD+): calB.
* 3'-AMP <=> Adenosine. 3'-AMP + H2O <=> Adenosine + Orthophosphate (R01562, EC 3.1.3.6). Catalysed by 5'/3'-nucleotidase: surE.
* 3'-UMP <=> Uridine. 3'-UMP + H2O <=> Uridine + Orthophosphate (R01877, EC 3.1.3.6). Catalysed by 5'/3'-nucleotidase: surE.
* Carbamate <=> Carbamoyl phosphate. ATP + Carbamate <=> ADP + Carbamoyl phosphate (R01395, EC 6.3.5.5). Catalysed by carbamoyl-phosphate synthase large subunit: carB; carbamoyl-phosphate synthase small subunit: carA.
* D-Allose 6-phosphate <=> D-Allulose 6-phosphate (R09030, EC 5.3.1.6). Catalysed by ribose 5-phosphate isomerase B: rpiB.
* L-Selenocysteine <=> L-Alanine + Hydrogen selenide. L-Selenocysteine + Reduced acceptor <=> Hydrogen selenide + L-Alanine + Acceptor (R03599, EC 4.4.1.16). Catalysed by cysteine desulfurase / selenocysteine lyase: sufS (NCTC12078_02450).
* Glutaminyl-tRNA <=> L-Glutamine. ATP + L-Glutamine + tRNA(Gln) <=> AMP + Diphosphate + Glutaminyl-tRNA (R03652, EC 6.1.1.18). Catalysed by glutaminyl-tRNA synthetase: glnS (NCTC12078_03451).
* L-Glutamyl-tRNA(Gln) <=> L-Glutamate. ATP + L-Glutamate + tRNA(Gln) <=> AMP + Diphosphate + L-Glutamyl-tRNA(Gln) (R03651, EC 6.1.1.24). Catalysed by nondiscriminating glutamyl-tRNA synthetase: gltX.
* 3'-CMP <=> Cytidine. 3'-CMP + H2O <=> Cytidine + Orthophosphate (R02370, EC 3.1.3.6). Catalysed by 5'/3'-nucleotidase: surE.
* Globoside <=> alpha-D-Galactosyl-(1->4)-beta-D-galactosyl-(1->4)-beta-D-glucosyl-(1<->1)-ceramide. alpha-D-Galactosyl-(1->4)-beta-D-galactosyl-(1->4)-beta-D-glucosyl-(1<->1)-ceramide + N-Acetyl-D-galactosamine <=> Globoside + H2O (R04184, EC 3.2.1.52). Catalysed by hexosaminidase: exo_I.
* N-Acetyl-D-galactosaminyl-(N-acetylneuraminyl)-D-galactosyl-D-glucosylceramide <=> GM3. N-Acetyl-D-galactosaminyl-(N-acetylneuraminyl)-D-galactosyl-D-glucosylceramide + H2O <=> GM3 + N-Acetyl-D-galactosamine (R04586, EC 3.2.1.52). Catalysed by hexosaminidase: exo_I.
* 5-Hydroxyindoleacetaldehyde <=> 5-Hydroxyindoleacetate. 5-Hydroxyindoleacetaldehyde + NAD+ + H2O <=> 5-Hydroxyindoleacetate + H+ + NADH (R04903, EC 1.2.1.3). Catalysed by aldehyde dehydrogenase (NAD+): calB.
* Se-Methyl-L-selenocysteine <=> Methaneselenol. Se-Methyl-L-selenocysteine + H2O <=> Pyruvate + Ammonia + Methaneselenol (R09366, EC 4.4.1.1). Catalysed by cystathionine gamma-lyase: metC.
* Selenohomocysteine <=> L-Selenomethionine. Selenohomocysteine + 5-Methyltetrahydropteroyltri-L-glutamate <=> L-Selenomethionine + Tetrahydropteroyltri-L-glutamate (R09365, EC 2.1.1.13). Catalysed by 5-methyltetrahydrofolate--homocysteine methyltransferase: metH_1, metH_2.
* L-Selenomethionine <=> Methaneselenol. L-Selenomethionine + H2O <=> Methaneselenol + Ammonia + 2-Oxobutanoate (R04770, EC 4.4.1.1, 4.4.1.11). Catalysed by cystathionine gamma-lyase: metC; methionine-gamma-lyase: mccB.
* L-Selenomethionine <=> Selenomethionyl-tRNA(Met). ATP + L-Selenomethionine + tRNA(Met) <=> AMP + Diphosphate + Selenomethionyl-tRNA(Met) (R04773, EC 6.1.1.10). Catalysed by methionyl-tRNA synthetase: metG (NCTC12078_00497).
* GA2 <=> Lactosylceramide. GA2 + H2O <=> Lactosylceramide + N-Acetyl-D-galactosamine (R03492, EC 3.2.1.52). Catalysed by hexosaminidase: exo_I.
* Guanosine 3'-phosphate <=> Guanosine. Guanosine 3'-phosphate + H2O <=> Guanosine + Orthophosphate (R02148, EC 3.1.3.6). Catalysed by 5'/3'-nucleotidase: surE.
* trans-3-Chloroacrylic acid <=> trans-3-Chloroallyl aldehyde. trans-3-Chloroallyl aldehyde + H2O <=> trans-3-Chloroacrylic acid + 2 H+ (R05237, EC 1.2.1.3). Catalysed by aldehyde dehydrogenase (NAD+): calB.
* cis-3-Chloroacrylic acid <=> cis-3-Chloroallyl aldehyde. cis-3-Chloroallyl aldehyde + H2O <=> cis-3-Chloroacrylic acid + 2 H+ (R05238, EC 1.2.1.3). Catalysed by aldehyde dehydrogenase (NAD+): calB.
* Chloroacetic acid <=> Chloroacetaldehyde. Chloroacetaldehyde + NAD+ + H2O <=> Chloroacetic acid + NADH + H+ (R05286, EC 1.2.1.3). Catalysed by aldehyde dehydrogenase (NAD+): calB.
* L-Allothreonine <=> Glycine. L-Allothreonine <=> Glycine + Acetaldehyde (R06171, EC 4.1.2.48). Catalysed by threonine aldolase: ltaE.
* (6Z,9Z,12Z)-Octadecatrienoic acid <=> Linoleate. Linoleate + 2 Reduced ferredoxin + Oxygen + 2 H+ <=> (6Z,9Z,12Z)-Octadecatrienoic acid + 2 Oxidized ferredoxin + 2 H2O (R07063, EC 1.14.19.46). Catalysed by sn-1 linoleoyl-lipid 6-desaturase: NCTC12078_01616.
* Linamarin <=> Acetone cyanohydrin. Linamarin + H2O <=> Acetone cyanohydrin + beta-D-Glucose (R10040, EC 3.2.1.21). Catalysed by beta-glucosidase: bglB, bglX_1, bglX_2.
* (S)-2-Aminobutanoate <=> 2-Oxobutanoate. (S)-2-Aminobutanoate + 2-Oxoglutarate <=> 2-Oxobutanoate + L-Glutamate (R10991, EC 2.6.1.42). Catalysed by branched-chain amino acid aminotransferase: ilvK.
* H. pylori KDO2-lipid IVA <=> Stearoyl-KDO2-lipid IVA. Octadecanoyl-[acyl-carrier protein] + H. pylori KDO2-lipid IVA <=> Stearoyl-KDO2-lipid IVA + Acyl-carrier protein (R12193, EC 2.3.1.-). Catalysed by Kdo2-lipid IVA lauroyltransferase/acyltransferase: NCTC12078_00951.
* Daidzin <=> Daidzein. Daidzin + H2O <=> Daidzein + beta-D-Glucose (R13051, EC 3.2.1.21). Catalysed by beta-glucosidase: bglB, bglX_1, bglX_2.
* Acyl-[acyl-carrier protein] + Malonyl-[acyl-carrier protein] <=> 3-Oxoacyl-[acyl-carrier protein] + CO2 + Acyl-carrier protein (R02768, EC 2.3.1.179, 2.3.1.41). Catalysed by 3-oxoacyl-[acyl-carrier-protein] synthase I: fabB; 3-oxoacyl-[acyl-carrier-protein] synthase II: fabF_2, fabF_3, fabF_4.

## Other genes on the map
* ccoP2 (NCTC12078_01850): cytochrome c oxidase cbb3-type subunit III [K00406]
* ccoP (NCTC12078_01967): cytochrome c oxidase cbb3-type subunit III [K00406]
* NCTC12078_00332: Fatty acid desaturase [K00507; EC 1.14.19.1]
* atpB (NCTC12078_00822): F-type H+-transporting ATPase subunit a [K02108]
* atpF (NCTC12078_00820): F-type H+-transporting ATPase subunit b [K02109]
* atpE (NCTC12078_00821): F-type H+-transporting ATPase subunit c [K02110]
* atpA (NCTC12078_00818): ATP synthase subunit alpha [K02111; EC 7.1.2.2, 7.2.2.1]
* atpD (NCTC12078_00596): ATP synthase subunit beta, sodium ion specific [K02112; EC 7.1.2.2, 7.2.2.1]
* atpH (NCTC12078_00819): F-type H+-transporting ATPase subunit delta [K02113]
* atpC (NCTC12078_00597): F-type H+-transporting ATPase subunit epsilon [K02114]
* atpG (NCTC12078_00817): F-type H+-transporting ATPase subunit gamma [K02115]
* penA (NCTC12078_02048): Penicillin-binding protein 2 [K03587; EC 3.4.16.4]
* pbpD (NCTC12078_01240): Penicillin-binding protein 4 precursor [K03814; EC 2.4.99.28]
* NCTC12078_00304: NADH dehydrogenase-like protein SAV0941 [K03885; EC 1.6.5.9]
* NCTC12078_02684: NADH dehydrogenase-like protein SAV0941 [K03885; EC 1.6.5.9]
* mrcA (NCTC12078_02433): Penicillin-binding protein 1A [K05366; EC 2.4.99.28, 3.4.16.4]
* ftsI (NCTC12078_02492): Peptidoglycan synthase FtsI precursor [K05515; EC 3.4.16.4]
* dacC (NCTC12078_00383): D-alanyl-D-alanine carboxypeptidase dacC precursor [K07259; EC 3.4.16.4, 3.4.21.-]
* dac (NCTC12078_01076): D-alanyl-D-alanine carboxypeptidase precursor [K07259; EC 3.4.16.4, 3.4.21.-]
* cyt (NCTC12078_00930): cytochrome c [K08738]
* NCTC12078_01849: putative bifunctional cbb3-type cytochrome c oxidase subunit I\/II [K15862; EC 7.1.1.9]
* NCTC12078_01965: putative bifunctional cbb3-type cytochrome c oxidase subunit I\/II [K15862; EC 7.1.1.9]

Name of this pathway: Metabolic pathways - Chryseobacterium taihuense
KEGG pathway ctai01100

## Modules complete in this genome
* Tryptophan biosynthesis, chorismate => tryptophan (M00023)
* C10-C20 isoprenoid biosynthesis, bacteria (M00364)
* Histidine biosynthesis, PRPP => histidine (M00026)
* Methionine degradation (M00035)
* De novo purine biosynthesis, PRPP + glutamine => IMP (M00048)
* Adenine ribonucleotide biosynthesis, IMP => ADP,ATP (M00049)
* Guanine ribonucleotide biosynthesis, IMP => GDP,GTP (M00050)
* Pyrimidine ribonucleotide biosynthesis, UMP => UDP/UTP,CDP/CTP (M00052)
* Cytochrome c oxidase, cbb3-type (M00156)
* Deoxyribonucleotide biosynthesis, ADP/GDP/CDP/UDP => dATP/dGTP/dCTP/dUTP (M00053)
* beta-Oxidation, acyl-CoA synthesis (M00086)
* Polyamine biosynthesis, arginine => agmatine => putrescine => spermidine (M00133)
* CMP-KDO biosynthesis, ribulose-5P => CMP-KDO (M00063)
* Cysteine biosynthesis, homocysteine + serine => cysteine (M00338)
* Histidine degradation, histidine => N-formiminoglutamate => glutamate (M00045)
* Citrate cycle, first carbon oxidation, oxaloacetate => 2-oxoglutarate (M00010)
* Citrate cycle, second carbon oxidation, 2-oxoglutarate => oxaloacetate (M00011)
* Glycolysis, core module involving three-carbon compounds (M00002)
* Gluconeogenesis, oxaloacetate => fructose-6P (M00003)
* PRPP biosynthesis, ribose-5P => PRPP (M00005)
* Glycolysis (Embden-Meyerhof pathway), glucose => pyruvate (M00001)
* NAD biosynthesis, aspartate => quinolinate => NAD (M00115)
* Pentose phosphate pathway, non-oxidative phase, fructose-6P => ribose-5P (M00007)
* Citrate cycle (TCA cycle, Krebs cycle) (M00009)
* Coenzyme A biosynthesis, pantothenate => CoA (M00120)
* Lycopene biosynthesis, geranylgeranyl-PP => lycopene (M00097)
* Glycine cleavage system (M00621)
* F-type ATPase, prokaryotes and chloroplasts (M00157)
* Fatty acid biosynthesis, initiation (M00082)
* Fatty acid biosynthesis, elongation (M00083)
* CAM (Crassulacean acid metabolism), dark (M00168)
* Pyruvate oxidation, pyruvate => acetyl-CoA (M00307)
* Phosphatidylethanolamine (PE) biosynthesis, PA => PS => PE (M00093)
* dTDP-L-Rha biosynthesis, Glc-1P => dTDP-L-Rha (M00793)
* Glycogen biosynthesis, glucose-1P => glycogen/starch (M00854)
* Lipoic acid biosynthesis, plants and bacteria, octanoyl-ACP => dihydrolipoyl-E2/H (M00881)
* UDP-L-FucNAc biosynthesis, UDP-GlcNAc => UDP-L-FucNAc (M00923)
* Proline degradation, proline => glutamate (M00970)
* Proline metabolism (M00972)
* GDP-L-Fuc biosynthesis, GDP-Man => GDP-L-Fuc (M01016)
* UDP-GlcA/GalA biosynthesis, UDP-Glc => UDP-GlcA => UDP-GalA (M00999)
* UDP-Galf biosynthesis, UDP-Glc => UDP-Galf (M01004)
* GDP-Man biosynthesis, Fru-6P => GDP-Man (M01000)

## Related pathways
* Glycolysis / Gluconeogenesis; Citrate cycle (TCA cycle); Pentose phosphate pathway; Pentose and glucuronate interconversions; Fructose and mannose metabolism; Galactose metabolism; Ascorbate and aldarate metabolism; Fatty acid biosynthesis; Fatty acid degradation; Mycolic acid biosynthesis; Ubiquinone and other terpenoid-quinone biosynthesis; Oxidative phosphorylation; Arginine biosynthesis; Purine metabolism; Pyrimidine metabolism; Alanine, aspartate and glutamate metabolism; Glycine, serine and threonine metabolism; Monobactam biosynthesis; Cysteine and methionine metabolism; Valine, leucine and isoleucine degradation; Valine, leucine and isoleucine biosynthesis; Lysine biosynthesis; Lysine degradation; Arginine and proline metabolism; Histidine metabolism; Tyrosine metabolism; Phenylalanine metabolism; Benzoate degradation; Tryptophan metabolism; Phenylalanine, tyrosine and tryptophan biosynthesis; Novobiocin biosynthesis; beta-Alanine metabolism; Selenocompound metabolism; Cyanoamino acid metabolism; D-Amino acid metabolism; Glutathione metabolism; Starch and sucrose metabolism; Other glycan degradation; Amino sugar and nucleotide sugar metabolism; Streptomycin biosynthesis; Polyketide sugar unit biosynthesis; Acarbose and validamycin biosynthesis; Lipopolysaccharide biosynthesis; Biosynthesis of various nucleotide sugars; O-Antigen repeat unit biosynthesis; Exopolysaccharide biosynthesis; Peptidoglycan biosynthesis; Teichoic acid biosynthesis; Glycerolipid metabolism; Glycerophospholipid metabolism; Arabinogalactan biosynthesis - Mycobacterium; alpha-Linolenic acid metabolism; Sphingolipid metabolism; Pyruvate metabolism; Chloroalkane and chloroalkene degradation; Glyoxylate and dicarboxylate metabolism; Propanoate metabolism; Styrene degradation; Butanoate metabolism; One carbon pool by folate; Methane metabolism; Carbon fixation by Calvin cycle; Other carbon fixation pathways; Thiamine metabolism; Riboflavin metabolism; Vitamin B6 metabolism; Nicotinate and nicotinamide metabolism; Pantothenate and CoA biosynthesis; Biotin metabolism; Lipoic acid metabolism; Folate biosynthesis; Porphyrin metabolism; Terpenoid backbone biosynthesis; Carotenoid biosynthesis; Pinene, camphor and geraniol degradation; Nitrogen metabolism; Sulfur metabolism; Degradation of flavonoids; Steroid degradation; Biosynthesis of various plant secondary metabolites; Biosynthesis of unsaturated fatty acids
